One subsystem of Nostoc-punctiforme (paromita98/RECONSTRUCTION-OF-GENOME-SCALE-METABOLIC-MODEL), a genome-scale metabolic model of Nostoc punctiforme: 10 reactions and 5 genes.

- Pyruvate + NAD + CoA → CO2 + NADH + Acetyl-CoA in the cytosol. pyruvate:NAD+ 2-oxidoreductase (CoA-acetylating) (EC 1.8.1.4, 1.6.4.3), encoded by NC_010628_1_2422876_2421491 or NC_010628_1_4363140_4361776 or NC_010628_1_5243916_5242528.
- NAD + Glycine + Tetrahydrofolate → CO2 + NH3 + NADH + 5-10-Methylenetetrahydrofolate in the cytosol. glycine synthase (EC 1.4.4.2), encoded by NC_010628_1_4728833_4725978 or NC_010628_1_2422876_2421491 or NC_010628_1_4363140_4361776 or NC_010628_1_4730701_4729619 or NC_010628_1_5243916_5242528.
- NAD + Dihydrolipoamide ⇌ H+ + NADH + Lipoamide in the cytosol. Dihydrolipoamide:NAD+ oxidoreductase (EC 1.8.1.4, 1.6.4.3), encoded by NC_010628_1_2422876_2421491 or NC_010628_1_4363140_4361776 or NC_010628_1_5243916_5242528.
- H+ + NAD + CoA + 2-Oxoadipate → CO2 + NADH + Glutaryl-CoA in the cytosol. 2-oxoadipate dehydrogenase complex (EC 1.8.1.4, 1.6.4.3), encoded by NC_010628_1_2422876_2421491 or NC_010628_1_4363140_4361776 or NC_010628_1_5243916_5242528.
- H2O + 5-10-Methenyltetrahydrofolate ⇌ H+ + 5-Formyltetrahydrofolate in the cytosol. S-Aminomethyldihydrolipoylprotein:(6S)-tetrahydrofolate aminomethyltransferase (ammonia-forming) (EC 2.1.2.10), encoded by NC_010628_1_4730701_4729619.
- NAD + 2-Oxoglutarate + CoA → CO2 + NADH + Succinyl-CoA in the cytosol. 2-Oxoglutarate dehydrogenase complex (EC 1.8.1.4, 1.6.4.3), encoded by NC_010628_1_2422876_2421491 or NC_010628_1_4363140_4361776 or NC_010628_1_5243916_5242528.
- NAD + Dihydrolipoamide-E ⇌ H+ + NADH + Enzyme N6-(lipoyl)lysine in the cytosol. enzyme N6-(dihydrolipoyl)lysine:NAD+ oxidoreductase (EC 1.8.1.4, 1.6.4.3), encoded by NC_010628_1_2422876_2421491 or NC_010628_1_4363140_4361776 or NC_010628_1_5243916_5242528.
- H+ + Glycine + Lipoylprotein ⇌ CO2 + S-Aminomethyldihydrolipoylprotein in the cytosol. glycine:lipoylprotein oxidoreductase (decarboxylating and acceptor-aminomethylating) (EC 1.4.4.2), encoded by NC_010628_1_4728833_4725978.
- Tetrahydrofolate + S-Aminomethyldihydrolipoylprotein → NH3 + 5-10-Methylenetetrahydrofolate + Dihydrolipolprotein in the cytosol. S-aminomethyldihydrolipoylprotein:(6S)-tetrahydrofolate aminomethyltransferase (ammonia-forming) (EC 2.1.2.10), encoded by NC_010628_1_4730701_4729619.
- NAD + Dihydrolipolprotein ⇌ H+ + NADH + Lipoylprotein in the cytosol. dihydrolipoylprotein:NAD+ oxidoreductase (EC 1.8.1.4, 1.6.4.3), encoded by NC_010628_1_2422876_2421491 or NC_010628_1_4363140_4361776 or NC_010628_1_5243916_5242528.

Genes: NC_010628_1_2422876_2421491, NC_010628_1_4363140_4361776, NC_010628_1_5243916_5242528, NC_010628_1_4728833_4725978, NC_010628_1_4730701_4729619

Subsystem: glycine biosynthesis II